filtered-Reactions.tbl (DriesClose/Validation-PaRMMoSaHN): ethylene glycol degradation
Organism: an organism or community that the file does not name
4 reactions and 5 genes.

1. 1,2-Ethanediol:NAD+ oxidoreductase, EC 1.1.1.77
   NAD + 1,2-Ethanediol <=> H+ + NADH + Glycolaldehyde  (cytosol)
   Genes: NOEMGP_11310 or NOEMGP_12045 or NOEMGP_12995 or NOEMGP_14250 or NOEMGP_14885

2. Propane-1,2-diol:NAD+ oxidoreductase, EC 1.1.1.77
   NAD + 1,2-Propanediol <=> H+ + NADH + L-Lactaldehyde  (cytosol)
   Genes: NOEMGP_11310 or NOEMGP_12045 or NOEMGP_12995 or NOEMGP_14250 or NOEMGP_14885

3. (S)-Propane-1,2-diol:NAD+ oxidoreductase, EC 1.1.1.77
   NAD + (2S)-propane-1,2-diol <=> H+ + NADH + L-Lactaldehyde  (cytosol)
   Genes: NOEMGP_11310 or NOEMGP_12045 or NOEMGP_12995 or NOEMGP_14250 or NOEMGP_14885

4. (R)-Propane-1,2-diol:NAD+ oxidoreductase, EC 1.1.1.77
   NAD + (R)-1,2-Propanediol <=> H+ + NADH + D-Lactaldehyde  (cytosol)
   Genes: NOEMGP_11310 or NOEMGP_12045 or NOEMGP_12995 or NOEMGP_14250 or NOEMGP_14885

Genes: NOEMGP_11310, NOEMGP_12045, NOEMGP_12995, NOEMGP_14250, NOEMGP_14885